Cardiolipin Biosynthesis CL(13:0/15:0/15:0/a-21:0) (SMP0225883)

Organism: Homo sapiens
Category: Metabolite Pathway / Metabolic

Summary:
Cardiolipin (CL) is an important component of the inner mitochondrial membrane where it constitutes about 20% of the total lipid composition. It is essential for the optimal function of numerous enzymes that are involved in mitochondrial energy metabolism (Wikipedia). Cardiolipin biosynthesis occurs mainly in the mitochondria, but there also exists an alternative synthesis route for CDP-diacylglycerol that takes place in the endoplasmic reticulum. This second route may supplement this pathway. All membrane-localized enzymes are coloured dark green in the image. First, dihydroxyacetone phosphate (or glycerone phosphate) from glycolysis is used by the cytosolic enzyme glycerol-3-phosphate dehydrogenase [NAD(+)] to synthesize sn-glycerol 3-phosphate. Second, the mitochondrial outer membrane enzyme glycerol-3-phosphate acyltransferase esterifies an acyl-group to the sn-1 position of sn-glycerol 3-phosphate to form 1-acyl-sn-glycerol 3-phosphate (lysophosphatidic acid or LPA). Third, the enzyme 1-acyl-sn-glycerol-3-phosphate acyltransferase converts LPA into phosphatidic acid (PA or 1,2-diacyl-sn-glycerol 3-phosphate) by esterifying an acyl-group to the sn-2 position of the glycerol backbone. PA is then transferred to the inner mitochondrial membrane to continue cardiolipin synthesis. Fourth, magnesium-dependent phosphatidate cytidylyltransferase catalyzes the conversion of PA into CDP-diacylglycerol. Fifth, CDP-diacylglycerol--glycerol-3-phosphate 3-phosphatidyltransferase synthesizes phosphatidylglycerophosphate (PGP). Sixth, phosphatidylglycerophosphatase and protein-tyrosine phosphatase dephosphorylates PGP to form phosphatidylglycerol (PG). Last, cardiolipin synthase catalyzes the synthesis of cardiolipin by transferring a phosphatidyl group from a second CDP-diacylglycerol to PG. It requires a divalent metal cation cofactor.

Proteins:
Glycerol-3-phosphate dehydrogenase [NAD(+)], cytoplasmic (GPD1, P21695); 1-Acyl-sn-glycerol-3-phosphate acyltransferase epsilon (AGPAT5, Q9NUQ2); Phosphatidate cytidylyltransferase 2 (CDS2, O95674); CDP-diacylglycerol--glycerol-3-phosphate 3-phosphatidyltransferase, mitochondrial (PGS1, Q32NB8); Phosphatidylglycerophosphatase and protein-tyrosine phosphatase 1 (PTPMT1, Q8WUK0); Cardiolipin synthase (CRLS1, Q9UJA2); Glycerol-3-phosphate acyltransferase

Genes in the diagram:
GPAM

Metabolites:
Coenzyme A; Cytidine monophosphate; Cytidine triphosphate; Dihydroxyacetone phosphate; Glycerol 3-phosphate; Hydrogen Ion; NAD; NADH; Pentadecanoyl-CoA; PG(16:0/16:0); Phosphate; Pyrophosphate; Tridecanoyl-CoA; Water

Reactions among these elements:
1. Dihydroxyacetone phosphate + NADH => Glycerol 3-phosphate + NAD; catalysed by Glycerol-3-phosphate dehydrogenase [NAD(+)], cytoplasmic (GPD1)

References:
PMID 16678169, PMID 21173190, PMID 22409430, PMID 18238778, PMID 16460752, PMID 24549054, PMID 7772607, PMID 14702039, PMID 17974005